Phenylpropanoid biosynthesis in Escherichia coli O55:H7 (strain CB9615 / EPEC)
Subsystem of Path2Models BMID000000141522, a genome-scale metabolic model of Escherichia coli O55:H7 (strain CB9615 / EPEC). It holds 5 reactions and 2 genes.
The model assigns no subsystems; reactions are grouped by the KEGG pathway of their KEGG reaction, so a group may be only a fragment of its pathway. Arrows are two-way because the pipeline did not curate directions.

- 4-hydroxycinnamyl alcohol <-> p-hydroxyphenyl lignin in the intracellular. Donor:hydrogen-peroxide oxidoreductase (EC 1.11.1.21, 1.11.1.7), encoded by G2583_4754. KEGG R04007.
- coniferol <-> guaiacyl lignin in the intracellular. Donor:hydrogen-peroxide oxidoreductase (EC 1.11.1.21, 1.11.1.7), encoded by G2583_4754. KEGG R02596.
- sinapyl alcohol <-> syringal lignin in the intracellular. Donor:hydrogen-peroxide oxidoreductase (EC 1.11.1.21, 1.11.1.7), encoded by G2583_4754. KEGG R03919.
- H2O + cis-beta-D-glucosyl-2-hydroxycinnamate <-> cis-2-coumarate + D-glucopyranose in the intracellular. beta-D-Glucosyl-2-coumarinate glucohydrolase (EC 3.2.1.21), encoded by G2583_2669. KEGG R04998.
- H2O + coumarin <-> H(+) + cis-2-coumarate in the intracellular. R04999, no gene assigned. KEGG R04999.